Limonene and pinene degradation in an organism or community that the file does not name
Subsystem of 1496.3137.PATRIC.KEGGprot.bhi (csbl/cdifficile_diet_interactions), a genome-scale metabolic model of an organism or community that the file does not name. It holds 3 reactions and 4 genes.
The model file names no subsystems; reactions are grouped by the subsystem or pathway that their identifiers have in BiGG, VMH, KEGG or MetaCyc, so a group may be only a fragment of its pathway.
Gene identifiers with a prefix, such as kphy:AOZ06_24390, appear to be sequence matches in KEGG and can belong to other species.

- (4S,7R)-4-Isopropenyl-7-methyl-2-oxo-oxepanone + H2O => (3S)-6-Hydroxy-3-isopropenyl-heptanoate + H+ in the cytosol. 4-isopropenyl-7-methyloxepan-2-one lactonohydrolase (EC 3.1.1.83), encoded by kphy:AOZ06_24390 or lmoi:VV02_16325.
- Perillyl alcohol + NAD <=> Perillaldehyde + NADH + H+ in the cytosol. Perillyl-alcohol:NAD+ oxidoreductase (EC 1.1.1.144), encoded by ag:AAC25032.
- H2O + NAD + Perillaldehyde <=> Perillic acid + NADH + 2 H+ in the cytosol. Aldehyde:NAD+ oxidoreductase (EC 1.2.1.3), encoded by cdc:CD196_2070.

Genes: kphy:AOZ06_24390, lmoi:VV02_16325, ag:AAC25032, cdc:CD196_2070